One subsystem of Path2Models BMID000000141324, a genome-scale metabolic model of Salmonella paratyphi A (strain AKU_12601): 1 reaction and 4 genes.
The model assigns no subsystems; reactions are grouped by the KEGG pathway of their KEGG reaction, so a group may be only a fragment of its pathway. Arrows are two-way because the pipeline did not curate directions.

- H2O + dTDP-4-dehydro-6-deoxy-alpha-D-glucose <-> dTDP-alpha-D-glucose in the intracellular. dTDPglucose 4,6-hydro-lyase (EC 4.2.1.46), encoded by SSPA0723 or SSPA3506 or MetaCyc_GH9O_931_MONOMER or MetaCyc_GH9O_4857_MONOMER. KEGG R06513.

Genes: SSPA0723, SSPA3506, MetaCyc_GH9O_931_MONOMER, MetaCyc_GH9O_4857_MONOMER

Subsystem: Biosynthesis of vancomycin group antibiotics